Pathway: Metabolic pathways - Trichoderma asperellum (part 6 of 10)
KEGG pathway tasp01100
Organism: Trichoderma asperellum (Eukaryotes > Fungi > Ascomycetes > Sordariomycetes)
The steps and any description are KEGG's general ones. This genome's genes are matched to them by orthology.

[Further reactions]
* Kaur-16-en-18-ol <=> Kaur-16-en-18-al. Kaur-16-en-18-ol + [Reduced NADPH---hemoprotein reductase] + Oxygen <=> Kaur-16-en-18-al + [Oxidized NADPH---hemoprotein reductase] + 2 H2O (R06292, EC 1.14.14.86). Catalysed by ent-kaurene oxidase: TrAFT101_010788, TrAFT101_009131.
* Kaur-16-en-18-al <=> Kaur-16-en-18-oic acid. Kaur-16-en-18-al + [Reduced NADPH---hemoprotein reductase] + Oxygen <=> Kaur-16-en-18-oic acid + [Oxidized NADPH---hemoprotein reductase] + H2O (R06293, EC 1.14.14.86). Catalysed by ent-kaurene oxidase: TrAFT101_010788, TrAFT101_009131.
* trans-Anhydromevalonate 5-phosphate <=> Isopentenyl phosphate. trans-Anhydromevalonate 5-phosphate <=> Isopentenyl phosphate + CO2 (R12895, EC 4.1.1.126). Catalysed by flavin prenyltransferase: PAD1 (36618135).
* Dolichyl phosphate D-mannose + [Protein]-L-serine <=> (Man)1 (Ser/Thr)1. Dolichyl phosphate D-mannose + [Protein]-L-serine <=> Dolichyl phosphate + G13027 (R07620, EC 2.4.1.109). Catalysed by dolichyl-phosphate-mannose-protein mannosyltransferase: TrAFT101_004933 (36608731), TrAFT101_007677 (36612447), TrAFT101_000468 (36615758).
* 5-Oxopentanoate <=> Glutarate. 5-Oxopentanoate + NAD+ + H2O <=> Glutarate + NADH + H+ (R02401, EC 1.2.1.20). Catalysed by succinate-semialdehyde dehydrogenase / glutarate-semialdehyde dehydrogenase: TrAFT101_007400, TrAFT101_011341, TrAFT101_008524, TrAFT101_005800.
* Glutaryl-CoA <=> Crotonoyl-CoA. Glutaryl-CoA + Electron-transferring flavoprotein <=> Crotonoyl-CoA + Reduced electron-transferring flavoprotein + CO2 (R02488, EC 1.3.8.6). Catalysed by glutaryl-CoA dehydrogenase: TrAFT101_002746 (36607803).
* Malonyl-[acp] methyl ester <=> 3-Ketoglutaryl-[acp] methyl ester. Malonyl-[acp] methyl ester + Malonyl-[acyl-carrier protein] <=> 3-Ketoglutaryl-[acp] methyl ester + CO2 + Acyl-carrier protein (R10115, EC 2.3.1.179). Catalysed by 3-oxoacyl-[acyl-carrier-protein] synthase II: TrAFT101_004110.
* 3-Ketoglutaryl-[acp] methyl ester <=> 3-Hydroxyglutaryl-[acp] methyl ester. 3-Ketoglutaryl-[acp] methyl ester + NADPH + H+ <=> 3-Hydroxyglutaryl-[acp] methyl ester + NADP+ (R10116, EC 1.1.1.100). Catalysed by 3-oxoacyl-[acyl-carrier protein] reductase: TrAFT101_011249, TrAFT101_009488, TrAFT101_007963, TrAFT101_002221, TrAFT101_011389.
* Glutaryl-[acp] methyl ester <=> 3-Ketopimeloyl-[acp] methyl ester. Glutaryl-[acp] methyl ester + Malonyl-[acyl-carrier protein] <=> 3-Ketopimeloyl-[acp] methyl ester + CO2 + Acyl-carrier protein (R10119, EC 2.3.1.179). Catalysed by 3-oxoacyl-[acyl-carrier-protein] synthase II: TrAFT101_004110.
* 3-Ketopimeloyl-[acp] methyl ester <=> 3-Hydroxypimeloyl-[acp] methyl ester. 3-Ketopimeloyl-[acp] methyl ester + NADPH + H+ <=> 3-Hydroxypimeloyl-[acp] methyl ester + NADP+ (R10120, EC 1.1.1.100). Catalysed by 3-oxoacyl-[acyl-carrier protein] reductase: TrAFT101_011249, TrAFT101_009488, TrAFT101_007963, TrAFT101_002221, TrAFT101_011389.
* 4-Hydroxy-3-polyprenylbenzoate <=> 2-Polyprenylphenol. 2-Polyprenylphenol + CO2 <=> 4-Hydroxy-3-polyprenylbenzoate (R04985, EC 4.1.1.98). Catalysed by flavin prenyltransferase: PAD1.
* L-Aspartate 4-semialdehyde <=> (2S,4S)-4-Hydroxy-2,3,4,5-tetrahydrodipicolinate. L-Aspartate 4-semialdehyde + Pyruvate <=> (2S,4S)-4-Hydroxy-2,3,4,5-tetrahydrodipicolinate + H2O (R10147, EC 4.3.3.7). Catalysed by 4-hydroxy-tetrahydrodipicolinate synthase: TrAFT101_001868 (36617958).
* L-Xylulose <=> Xylitol. Xylitol + NADP+ <=> L-Xylulose + NADPH + H+ (R01904, EC 1.1.1.10). Catalysed by L-xylulose reductase: LXR4 (36614391); L-xylulose reductase: LXR3_1 (36616259), LXR3_2 (36617378).
* Xylitol <=> D-Xylulose. Xylitol + NAD+ <=> D-Xylulose + NADH + H+ (R01896, EC 1.1.1.14, 1.1.1.9). Catalysed by L-iditol 2-dehydrogenase: TrAFT101_000459 (36607429); D-xylulose reductase: TrAFT101_005968 (36613571).
* D-Xylulose <=> D-Xylulose 5-phosphate. ATP + D-Xylulose <=> ADP + D-Xylulose 5-phosphate (R01639, EC 2.7.1.17). Catalysed by xylulokinase: TrAFT101_009960 (36615002).
* (GlcNAc)4 (Man)3 (Asn)1 <=> (GlcNAc)5 (Man)3 (Asn)1. UDP-N-acetyl-D-glucosamine + G00015 <=> UDP + G00019 (R05986, EC 2.4.1.144). Catalysed by beta-1,4-mannosyl-glycoprotein beta-1,4-N-acetylglucosaminyltransferase: TrAFT101_010495 (36617270).
* (GlcA)2 (GlcN)1 (GlcNAc)1 (S)3 <=> (GlcA)2 (GlcN)1 (GlcNAc)1 (S)2. G13036 + H2O <=> G13037 + Sulfate (R07814, EC 3.10.1.1). Catalysed by N-sulfoglucosamine sulfohydrolase: TrAFT101_011225 (36609768), TrAFT101_000037 (36617489).
* (GlcA)2 (GlcNAc)2 (S)2 <=> (GlcA)2 (GlcNAc)1 (S)2. G13038 + H2O <=> G13039 + N-Acetyl-D-glucosamine (R07816, EC 3.2.1.50). Catalysed by alpha-N-acetylglucosaminidase: TrAFT101_004102 (36610546).
* Tryprostatin B <=> 6-Hydroxytryprostatin B. Tryprostatin B + [Reduced NADPH---hemoprotein reductase] + Oxygen <=> 6-Hydroxytryprostatin B + [Oxidized NADPH---hemoprotein reductase] + H2O (R10321, EC 1.14.14.118). Catalysed by tryprostatin B 6-hydroxylase: TrAFT101_002547 (36610641).
* 5-Carboxy-2-pentenoyl-CoA <=> (3S)-3-Hydroxyadipyl-CoA. 5-Carboxy-2-pentenoyl-CoA + H2O <=> (3S)-3-Hydroxyadipyl-CoA (R06942, EC 4.2.1.17). Catalysed by enoyl-CoA hydratase: TrAFT101_003994, TrAFT101_009740.
* (3S)-3-Hydroxyadipyl-CoA <=> 3-Oxoadipyl-CoA. (3S)-3-Hydroxyadipyl-CoA + NAD+ <=> 3-Oxoadipyl-CoA + NADH + H+ (R06941, EC 1.1.1.157, 1.1.1.35). Catalysed by 3-hydroxyacyl-CoA dehydrogenase: TrAFT101_006380, TrAFT101_011755; 3-hydroxybutyryl-CoA dehydrogenase: TrAFT101_008809 (36610759).
* Oxaloacetate + Propanoyl-CoA <=> 2-Methylcitrate. 2-Methylcitrate + CoA <=> Propanoyl-CoA + Oxaloacetate + H2O (R00931, EC 2.3.3.5). Catalysed by 2-methylcitrate synthase: TrAFT101_010843.
* 2-Methylcitrate <=> (Z)-But-2-ene-1,2,3-tricarboxylate. 2-Methylcitrate <=> (Z)-But-2-ene-1,2,3-tricarboxylate + H2O (R04424, EC 4.2.1.79). Catalysed by 2-methylcitrate dehydratase: PDH1 (36617706).
* (2S,3R)-3-Hydroxybutane-1,2,3-tricarboxylate <=> Succinate. (2S,3R)-3-Hydroxybutane-1,2,3-tricarboxylate <=> Pyruvate + Succinate (R00409, EC 4.1.3.30). Catalysed by isocitrate/methylisocitrate lyase: TrAFT101_010842, ICL1.
* D-Fructose 6-phosphate <=> D-Mannose 6-phosphate. D-Mannose 6-phosphate <=> D-Fructose 6-phosphate (R00772, EC 5.3.1.8). Catalysed by mannose-6-phosphate isomerase: TrAFT101_003863 (36607132), TrAFT101_006329 (90966698).
* Oxaloacetate <=> L-Aspartate. L-Aspartate + 2-Oxoglutarate <=> Oxaloacetate + L-Glutamate (R00355, EC 2.6.1.1). Catalysed by aspartate aminotransferase, cytoplasmic: TrAFT101_000910, TrAFT101_000049, TrAFT101_000112; aspartate aminotransferase, mitochondrial: GOT2.
* Pyruvate <=> L-Alanine. L-Alanine + 2-Oxoglutarate <=> Pyruvate + L-Glutamate (R00258, EC 2.6.1.2). Catalysed by alanine transaminase: TrAFT101_002674 (36607726).
* (6Z,9Z,12Z,15Z,18Z,21Z)-3-Oxotetracosahexaenoyl-CoA => (4Z,7Z,10Z,13Z,16Z,19Z)-Docosahexaenoyl-CoA. (4Z,7Z,10Z,13Z,16Z,19Z)-Docosahexaenoyl-CoA + Acetyl-CoA <=> CoA + (6Z,9Z,12Z,15Z,18Z,21Z)-3-Oxotetracosahexaenoyl-CoA (R07937, EC 2.3.1.16, 2.3.1.176). Catalysed by acetyl-CoA acyltransferase 1: ACAA1A, TrAFT101_007742, TrAFT101_002916, TrAFT101_006741; sterol carrier protein 2: TrAFT101_008024, TrAFT101_007351.
* (6Z,9Z,12Z,15Z,18Z)-3-Oxotetracosapentaenoyl-CoA => (4Z,7Z,10Z,13Z,16Z)-Docosapentaenoyl-CoA. (4Z,7Z,10Z,13Z,16Z)-Docosapentaenoyl-CoA + Acetyl-CoA <=> CoA + (6Z,9Z,12Z,15Z,18Z)-3-Oxotetracosapentaenoyl-CoA (R07953, EC 2.3.1.16, 2.3.1.176). Catalysed by acetyl-CoA acyltransferase 1: ACAA1A, TrAFT101_007742, TrAFT101_002916, TrAFT101_006741; sterol carrier protein 2: TrAFT101_008024, TrAFT101_007351.
* N-Acetyl-L-citrulline <=> L-Citrulline. N-Acetyl-L-citrulline + H2O <=> Acetate + L-Citrulline (R09107, EC 3.5.1.16). Catalysed by acetylornithine deacetylase: TrAFT101_007832.
* 5-Dehydro-6-demethoxy-6-hydroxyfumagillol <=> 5-Dehydrofumagillol. S-Adenosyl-L-methionine + 5-Dehydro-6-demethoxy-6-hydroxyfumagillol <=> S-Adenosyl-L-homocysteine + 5-Dehydrofumagillol (R13123, EC 2.1.1.387). Catalysed by 5-dehydro-6-demethoxy-6-hydroxyfumagillol O-methyltransferase: TrAFT101_006815 (36609029).
* Acetate <=> Acetyl phosphate. ATP + Acetate <=> ADP + Acetyl phosphate (R00315, EC 2.7.2.1). Catalysed by acetate kinase: TrAFT101_003415 (36607259).
* Acetate <=> Acetyl-CoA. ATP + Acetate + CoA <=> AMP + Diphosphate + Acetyl-CoA (R00235, EC 6.2.1.1). Catalysed by acetyl-CoA synthetase: ACU5 (36607909), TrAFT101_011427 (36615289).
* 2-Oxo-3-hydroxy-4-phosphobutanoate <=> O-Phospho-4-hydroxy-L-threonine. O-Phospho-4-hydroxy-L-threonine + 2-Oxoglutarate <=> 2-Oxo-3-hydroxy-4-phosphobutanoate + L-Glutamate (R05085, EC 2.6.1.52). Catalysed by phosphoserine aminotransferase: TrAFT101_008669.
* Pyridoxine phosphate <=> Pyridoxal phosphate. Pyridoxine phosphate + Oxygen <=> Hydrogen peroxide + Pyridoxal phosphate (R00278, EC 1.4.3.5). Catalysed by pyridoxamine 5'-phosphate oxidase: TrAFT101_001138 (36615872).
* D-Galactonate <=> 2-Dehydro-3-deoxy-D-galactonate. D-Galactonate <=> 2-Dehydro-3-deoxy-D-galactonate + H2O (R03033, EC 4.2.1.6). Catalysed by galactonate dehydratase: TrAFT101_010354 (36609537).
* L-Tryptophan <=> Tryptamine. L-Tryptophan <=> Tryptamine + CO2 (R00685, EC 4.1.1.105, 4.1.1.28). Catalysed by aromatic-L-amino-acid/L-tryptophan decarboxylase: TrAFT101_001387.
* 17alpha-Hydroxyprogesterone <=> 5alpha-Pregnan-17alpha-ol-3,20-dione. 5alpha-Pregnan-17alpha-ol-3,20-dione + NADP+ <=> 17alpha-Hydroxyprogesterone + NADPH + H+ (R13215, EC 1.3.1.22). Catalysed by 3-oxo-5-alpha-steroid 4-dehydrogenase 1: TrAFT101_004757 (36615121).
* 2-trans,6-trans-Farnesal <=> Farnesoic acid. 2-trans,6-trans-Farnesal + NAD+ + H2O <=> Farnesoic acid + NADH + H+ (R08146, EC 1.2.1.3). Catalysed by aldehyde dehydrogenase (NAD+): TrAFT101_004281, CLAH10, TrAFT101_010791, TrAFT101_011752, TrAFT101_010722, TrAFT101_009449, TrAFT101_010820.
* L-Threonine <=> 2-Oxobutanoate. L-Threonine <=> 2-Oxobutanoate + Ammonia (R00996, EC 4.3.1.19). Catalysed by threonine dehydratase: TrAFT101_002170, TrAFT101_005278; L-serine/L-threonine ammonia-lyase: TrAFT101_008924.
* (Gal)1 (GlcNAc)2 (S)1 <=> (Gal)1 (GlcNAc)1 (S)1. G13074 + H2O <=> G01391 + N-Acetyl-D-glucosamine (R07809, EC 3.2.1.52). Catalysed by hexosaminidase: TrAFT101_003453 (36609987), TrAFT101_000378 (36610592), TrAFT101_009537 (36612200).
* (Gal)1 (GlcNAc)2 (S)2 <=> (Gal)1 (GlcNAc)1 (S)1. G13073 + H2O <=> G01391 + N-Acetyl-D-glucosamine 6-sulfate (R07810, EC 3.2.1.52). Catalysed by hexosaminidase: TrAFT101_003453, TrAFT101_000378, TrAFT101_009537.
* L-Cystathionine <=> L-Cysteine. L-Cystathionine + H2O <=> L-Cysteine + Ammonia + 2-Oxobutanoate (R01001, EC 4.4.1.1). Catalysed by cystathionine gamma-lyase: CYS3 (36617185).
* L-Tyrosine <=> Tyramine. L-Tyrosine <=> Tyramine + CO2 (R00736, EC 4.1.1.28). Catalysed by aromatic-L-amino-acid/L-tryptophan decarboxylase: TrAFT101_001387.
* Ammonia <=> L-Glutamine. ATP + L-Glutamate + Ammonia <=> ADP + Orthophosphate + L-Glutamine (R00253, EC 6.3.1.2). Catalysed by glutamine synthetase: TrAFT101_010840 (36615328), GLN1 (36617086).
* (2R)-3-Sulfolactate <=> 3-Sulfopyruvate. (2R)-3-Sulfolactate + NAD+ <=> 3-Sulfopyruvate + NADH + H+ (R07136, EC 1.1.1.37). Catalysed by malate dehydrogenase: TrAFT101_011452, MDH1.
* O-Phospho-L-homoserine <=> L-Threonine. O-Phospho-L-homoserine + H2O <=> L-Threonine + Orthophosphate (R01466, EC 4.2.3.1). Catalysed by threonine synthase: TrAFT101_005440 (36609190).
* (GlcNAc)2 (Man)5 (Asn)1 => (GlcNAc)2 (Man)9 (Asn)1. GDP-D-mannose + G10694 <=> GDP + G01813 (R08599, EC 2.4.1.232). Catalysed by alpha 1,6-mannosyltransferase: TrAFT101_009823 (36608430), TrAFT101_009279 (36617403).
* N-Acetyl-alpha-D-galactosamine 1-phosphate <=> UDP-N-acetyl-D-galactosamine. UTP + N-Acetyl-alpha-D-galactosamine 1-phosphate <=> Diphosphate + UDP-N-acetyl-D-galactosamine (R10183, EC 2.7.7.83). Catalysed by UDP-N-acetylglucosamine/UDP-N-acetylgalactosamine diphosphorylase: TrAFT101_005775.
* Testosterone <=> Dihydrotestosterone. Dihydrotestosterone + NADP+ <=> Testosterone + NADPH + H+ (R02497, EC 1.3.1.22). Catalysed by 3-oxo-5-alpha-steroid 4-dehydrogenase 1: TrAFT101_004757; 3-oxo-5-alpha-steroid 4-dehydrogenase 3 / polyprenol reductase: TrAFT101_004084 (36615605).
* 1D-myo-Inositol 3-phosphate <=> myo-Inositol. 1D-myo-Inositol 3-phosphate + H2O <=> myo-Inositol + Orthophosphate (R01187, EC 3.1.3.25). Catalysed by myo-inositol-1(or 4)-monophosphatase: TrAFT101_001374 (36616055).
* 5-Hydroxy-L-tryptophan <=> Serotonin. 5-Hydroxy-L-tryptophan <=> Serotonin + CO2 (R02701, EC 4.1.1.28). Catalysed by aromatic-L-amino-acid/L-tryptophan decarboxylase: TrAFT101_001387.
* (S)-Malate <=> Pyruvate + CO2. (S)-Malate + NADP+ <=> Pyruvate + CO2 + NADPH + H+ (R00216, EC 1.1.1.40). Catalysed by malate dehydrogenase (oxaloacetate-decarboxylating)(NADP+): TrAFT101_008884 (36614853).
* D-erythro-3-Methylmalate <=> 2-Oxobutanoate. 2-Oxobutanoate + CO2 + NADH + H+ <=> D-erythro-3-Methylmalate + NAD+ (R00994, EC 1.1.1.85). Catalysed by 3-isopropylmalate dehydrogenase: LEU1, LEU2.
* Catechol <=> cis,cis-Muconate. Catechol + Oxygen <=> cis,cis-Muconate (R00817, EC 1.13.11.1). Catalysed by catechol 1,2-dioxygenase: TrAFT101_005499 (36610382), TrAFT101_001490 (36610691).
* [Lipoyl-carrier protein E2]-N6-octanoyl-L-lysine <=> Enzyme N6-(dihydrolipoyl)lysine. [Lipoyl-carrier protein E2]-N6-octanoyl-L-lysine + [Fe-S] cluster scaffold protein carrying a [4Fe-4S]2+ cluster + 2 S-Adenosyl-L-methionine + 2 Reduced [2Fe-2S] ferredoxin + 8 H+ <=> Enzyme N6-(dihydrolipoyl)lysine + [Fe-S] cluster scaffold protein + 2 Hydrogen sulfide + 4 Fe2+ + 2 L-Methionine + 2 5'-Deoxyadenosine + 2 Oxidized [2Fe-2S] ferredoxin (R12423, EC 2.8.1.8). Catalysed by lipoyl synthase: TrAFT101_009898.
* 2,5-Dioxopentanoate <=> 2-Oxoglutarate. 2,5-Dioxopentanoate + NADP+ + H2O <=> 2-Oxoglutarate + NADPH + H+ (R00264, EC 1.2.1.3). Catalysed by aldehyde dehydrogenase (NAD+): TrAFT101_004281, CLAH10, TrAFT101_010791, TrAFT101_011752, TrAFT101_010722, TrAFT101_009449, TrAFT101_010820.
* Guanine <=> Xanthine. Guanine + H2O <=> Xanthine + Ammonia (R01676, EC 3.5.4.3). Catalysed by guanine deaminase: TrAFT101_001273 (36610625), TrAFT101_009290 (36617400).
* 5-(2-Hydroxyethyl)-4-methylthiazole <=> 4-Methyl-5-(2-phosphooxyethyl)thiazole. ATP + 5-(2-Hydroxyethyl)-4-methylthiazole <=> ADP + 4-Methyl-5-(2-phosphooxyethyl)thiazole (R04448, EC 2.7.1.50). Catalysed by thiamine-phosphate diphosphorylase / hydroxyethylthiazole kinase: TrAFT101_004056.
* 4-Amino-5-hydroxymethyl-2-methylpyrimidine <=> 4-Amino-2-methyl-5-(phosphooxymethyl)pyrimidine. ATP + 4-Amino-5-hydroxymethyl-2-methylpyrimidine <=> ADP + 4-Amino-2-methyl-5-(phosphooxymethyl)pyrimidine (R03471, EC 2.7.1.49). Catalysed by hydroxymethylpyrimidine/phosphomethylpyrimidine kinase / thiaminase: TrAFT101_011698.
* 4-Amino-5-hydroxymethyl-2-methylpyrimidine diphosphate + 4-Methyl-5-(2-phosphooxyethyl)thiazole <=> Thiamin monophosphate. 4-Amino-5-hydroxymethyl-2-methylpyrimidine diphosphate + 4-Methyl-5-(2-phosphooxyethyl)thiazole <=> Diphosphate + Thiamin monophosphate (R03223, EC 2.5.1.3). Catalysed by thiamine-phosphate diphosphorylase / hydroxyethylthiazole kinase: TrAFT101_004056.
* Prephenate <=> 3-(4-Hydroxyphenyl)pyruvate. Prephenate + NADP+ <=> 3-(4-Hydroxyphenyl)pyruvate + CO2 + NADPH + H+ (R01730, EC 1.3.1.13). Catalysed by prephenate dehydrogenase (NADP+): TrAFT101_011637 (36616964).
* 1D-myo-Inositol 1,3,4,6-tetrakisphosphate <=> 1D-myo-Inositol 1,3,4,5,6-pentakisphosphate. ATP + 1D-myo-Inositol 1,3,4,6-tetrakisphosphate <=> ADP + 1D-myo-Inositol 1,3,4,5,6-pentakisphosphate (R03478, EC 2.7.1.140). Catalysed by inositol-polyphosphate multikinase: TrAFT101_009662 (36608360).
* 1D-myo-Inositol 1,3,4,5,6-pentakisphosphate <=> Phytic acid. Phytic acid + ADP <=> 1D-myo-Inositol 1,3,4,5,6-pentakisphosphate + ATP (R05202, EC 2.7.1.158). Catalysed by inositol-pentakisphosphate 2-kinase: TrAFT101_001697 (36611911).
* (Gal)2 (GlcA)1 (Xyl)1 (Ser)1 <=> (Gal)2 (GlcA)1 (GlcNAc)1 (Xyl)1 (Ser)1. UDP-N-acetyl-D-glucosamine + G00157 <=> UDP + G00162 (R05930, EC 2.4.1.223). Catalysed by alpha-1,4-N-acetylglucosaminyltransferase EXTL2: TrAFT101_008082 (36608767), TrAFT101_005550 (36609211).
* L-Glutamate 5-semialdehyde <=> L-Glutamate. L-Glutamate 5-semialdehyde + NADP+ + H2O <=> L-Glutamate + NADPH + H+ (R13148, EC 1.2.1.88). Catalysed by 1-pyrroline-5-carboxylate dehydrogenase: TrAFT101_007272 (36612768).
* myo-Inositol <=> D-Glucuronate. myo-Inositol + Oxygen <=> D-Glucuronate + H2O (R01184, EC 1.13.99.1). Catalysed by inositol oxygenase: TrAFT101_002118 (36616181).
* O-Acetyl-L-serine + Hydrogen sulfide <=> L-Cysteine. O-Acetyl-L-serine + Hydrogen sulfide <=> L-Cysteine + Acetate (R00897, EC 2.5.1.47). Catalysed by cysteine synthase: CYS12 (36608514), CYS17 (36611442), TrAFT101_008111 (36614931); O-acetylhomoserine/O-acetylserine sulfhydrylase: FUB7 (36607344), TrAFT101_004941 (36616628).
* N-Acylsphingosine <=> Glucosylceramide. UDP-glucose + N-Acylsphingosine <=> UDP + Glucosylceramide (R01497, EC 2.4.1.80). Catalysed by ceramide glucosyltransferase: TrAFT101_008420 (36608260).
* Betaine aldehyde <=> Betaine. Betaine aldehyde + NAD+ + H2O <=> Betaine + NADH + 2 H+ (R02565, EC 1.2.1.8). Catalysed by betaine-aldehyde dehydrogenase: TrAFT101_006551 (36616826).
* Betaine aldehyde <=> Betaine. Betaine aldehyde + NADP+ + H2O <=> Betaine + NADPH + 2 H+ (R02566, EC 1.2.1.8). Catalysed by betaine-aldehyde dehydrogenase: TrAFT101_006551.
* UDP-alpha-D-galactose <=> UDP-alpha-D-galactofuranose (R00505, EC 5.4.99.9). Catalysed by UDP-galactopyranose mutase: TrAFT101_003598 (36611499).
* Hexadecanoic acid <=> Palmitoyl-CoA. ATP + Hexadecanoic acid + CoA <=> AMP + Palmitoyl-CoA + Diphosphate (R01280, EC 6.2.1.3). Catalysed by long-chain-fatty-acid---CoA ligase: TrAFT101_004939 (36610267), TrAFT101_002559 (36614382).
* Ubiquinone + NADH + H+ => Ubiquinol + NAD+. Ubiquinone + NADH + H+ + 4 H+ <=> Ubiquinol + NAD+ + 4 H+ (R11945, EC 7.1.1.2). Catalysed by NADH dehydrogenase (ubiquinone) Fe-S protein 1: NUO78 (36608056); NADH dehydrogenase (ubiquinone) Fe-S protein 2: NUO49 (36617613); NADH dehydrogenase (ubiquinone) Fe-S protein 3: NUO31 (36607593); NADH dehydrogenase (ubiquinone) Fe-S protein 7: TrAFT101_004146 (36618803); NADH dehydrogenase (ubiquinone) Fe-S protein 8: TrAFT101_005519 (36615299); NADH dehydrogenase (ubiquinone) flavoprotein 1: NUO51 (36607442); NADH dehydrogenase (ubiquinone) flavoprotein 2: NUO24 (36618198).
* Ubiquinone + Succinate <=> Ubiquinol + Fumarate (R13223, EC 1.3.5.1). Catalysed by succinate dehydrogenase (ubiquinone) flavoprotein subunit: SDH1; succinate dehydrogenase (ubiquinone) iron-sulfur subunit: SDH2.
* D-Ribose 5-phosphate <=> 5-Phospho-alpha-D-ribose 1-diphosphate. ATP + D-Ribose 5-phosphate <=> AMP + 5-Phospho-alpha-D-ribose 1-diphosphate (R01049, EC 2.7.6.1). Catalysed by ribose-phosphate pyrophosphokinase: TrAFT101_001420 (36608044), TrAFT101_005156 (36608635), TrAFT101_007335 (36618568).
* (Glc)3 (GlcNAc)2 (Man)9 (PP-Dol)1 + Protein asparagine <=> Dolichyl diphosphate + (Glc)3 (GlcNAc)2 (Man)9 (Asn)1. Protein asparagine + G00008 <=> Dolichyl diphosphate + G00009 (R05976, EC 2.4.99.18). Catalysed by dolichyl-diphosphooligosaccharide---protein glycosyltransferase: STT3 (36615627); dolichyl-diphosphooligosaccharide---protein glycosyltransferase subunit 1 (ribophorin I): TrAFT101_001632 (36608052); dolichyl-diphosphooligosaccharide---protein glycosyltransferase subunit 2 (ribophorin II): TrAFT101_012029 (36608470); dolichyl-diphosphooligosaccharide---protein glycosyltransferase subunit DAD1/OST2: TrAFT101_003755 (36607248); dolichyl-diphosphooligosaccharide---protein glycosyltransferase subunit 3/6: TrAFT101_003341 (36615722); dolichyl-diphosphooligosaccharide---protein glycosyltransferase subunit DDOST/WBP1: TrAFT101_010550 (36609695).
* D-Ribose 5-phosphate + D-Glyceraldehyde 3-phosphate + L-Glutamine <=> Pyridoxal phosphate. D-Ribose 5-phosphate + D-Glyceraldehyde 3-phosphate + L-Glutamine <=> Pyridoxal phosphate + L-Glutamate + 3 H2O + Orthophosphate (R10089, EC 4.3.3.6). Catalysed by pyridoxal 5'-phosphate synthase pdxS subunit: PDX1 (36614293); pyridoxal 5'-phosphate synthase pdxT subunit: TrAFT101_007863 (36608761).
* 2-Oxoadipate <=> Glutaryl-CoA. 2-Oxoadipate + CoA + NAD+ <=> Glutaryl-CoA + CO2 + NADH + H+ (R01933, EC 1.2.1.-). Catalysed by dihydrolipoyl dehydrogenase: DLD1; 2-oxoglutarate dehydrogenase E2 component (dihydrolipoamide succinyltransferase): KGD2.
* 3-Dehydroshikimate <=> 3,4-Dihydroxybenzoate. 3-Dehydroshikimate <=> 3,4-Dihydroxybenzoate + H2O (R01627, EC 4.2.1.118). Catalysed by 3-dehydroshikimate dehydratase: TrAFT101_010368 (36609566).
* Malonyl-[acyl-carrier protein] + Hexadecanoyl-[acp] <=> 3-Oxostearoyl-[acp]. Hexadecanoyl-[acp] + Malonyl-[acyl-carrier protein] <=> 3-Oxostearoyl-[acp] + Acyl-carrier protein + CO2 (R07762, EC 2.3.1.179, 2.3.1.199). Catalysed by 3-oxoacyl-[acyl-carrier-protein] synthase II: TrAFT101_004110; fatty acid elongase 3: TrAFT101_008824 (36608110), TrAFT101_008166 (36610519), TrAFT101_005185 (36618990).
* 3-Oxostearoyl-[acp] <=> (3R)-3-Hydroxyoctadecanoyl-[acyl-carrier protein]. 3-Oxostearoyl-[acp] + NADPH + H+ <=> (3R)-3-Hydroxyoctadecanoyl-[acyl-carrier protein] + NADP+ (R07763, EC 1.1.1.100). Catalysed by 3-oxoacyl-[acyl-carrier protein] reductase: TrAFT101_011249, TrAFT101_009488, TrAFT101_007963, TrAFT101_002221, TrAFT101_011389.
* Octanoic acid <=> [Lipoyl-carrier protein E2]-N6-octanoyl-L-lysine. ATP + Octanoic acid + Lipoyl-carrier protein E2 <=> [Lipoyl-carrier protein E2]-N6-octanoyl-L-lysine + AMP + Diphosphate (R12429, EC 6.3.1.20). Catalysed by lipoate---protein ligase: TrAFT101_004780 (36610914).
* Hexadecanoic acid <=> Palmitoyl-CoA. Palmitoyl-CoA + H2O <=> CoA + Hexadecanoic acid (R01274, EC 3.1.2.22). Catalysed by palmitoyl-protein thioesterase: TrAFT101_009608 (36608284).
* Palmitoyl-CoA + Retinol <=> CoA + Retinyl palmitate (R02367, EC 2.3.1.76). Catalysed by diacylglycerol O-acyltransferase 1: TrAFT101_004269.
* Retinol <=> Retinal. Retinol + NAD+ <=> Retinal + NADH + H+ (R02124, EC 1.1.1.1). Catalysed by S-(hydroxymethyl)glutathione dehydrogenase / alcohol dehydrogenase: FDH1_1 (36610999), FDH1_2 (36611093); alcohol dehydrogenase, propanol-preferring: ADH1 (36609425), TrAFT101_010847 (36610398), TrAFT101_006780 (36610987).
* Retinal <=> Retinoate. Retinal + NAD+ + H2O <=> Retinoate + NADH + H+ (R02123, EC 1.2.1.36). Catalysed by retinal dehydrogenase: TrAFT101_000243 (36615419).
* Links Retinol and Retinyl ester. Acyl-CoA + Retinol <=> CoA + Retinyl ester (R02366, EC 2.3.1.76). Catalysed by diacylglycerol O-acyltransferase 1: TrAFT101_004269.
* 11-cis-Retinol <=> 11-cis-Retinyl palmitate. Palmitoyl-CoA + 11-cis-Retinol <=> CoA + 11-cis-Retinyl palmitate (R08381, EC 2.3.1.76). Catalysed by diacylglycerol O-acyltransferase 1: TrAFT101_004269.
* CoA <=> Acyl-carrier protein. CoA + Apo-[acyl-carrier protein] <=> Adenosine 3',5'-bisphosphate + Acyl-carrier protein (R01625, EC 2.7.8.7, 2.7.8.-). Catalysed by holo-[acyl-carrier protein] synthase: TrAFT101_001192 (36607449); 4'-phosphopantetheinyl transferase: TrAFT101_010238 (36617219).
* Hexadecanoyl-[acp] <=> Palmitoyl-CoA. Hexadecanoyl-[acp] + CoA <=> Palmitoyl-CoA + Acyl-carrier protein (R10700, EC 2.3.1.86). Catalysed by fatty acid synthase subunit beta, fungi type: TrAFT101_001274, TrAFT101_011930.
* Malonyl-CoA <=> Very-long-chain 3-oxoacyl-CoA. Very-long-chain acyl-CoA + Malonyl-CoA <=> Very-long-chain 3-oxoacyl-CoA + CO2 + CoA (R10825, EC 2.3.1.199). Catalysed by fatty acid elongase 3: TrAFT101_008824, TrAFT101_008166, TrAFT101_005185.
* Acetoacetyl-CoA <=> Acetoacetate. Succinyl-CoA + Acetoacetate <=> Succinate + Acetoacetyl-CoA (R00410, EC 2.8.3.5). Catalysed by 3-oxoacid CoA-transferase: TrAFT101_003247 (36607763), TrAFT101_008298 (36618048), TrAFT101_009201 (36618660).
* Acetoacetyl-CoA <=> Acetoacetate. ATP + Acetoacetate + CoA <=> AMP + Diphosphate + Acetoacetyl-CoA (R01357, EC 6.2.1.16). Catalysed by acetoacetyl-CoA synthetase: TrAFT101_008363 (36608261), TrAFT101_011733 (36611026).
* Acetoacetyl-CoA <=> (S)-3-Hydroxybutanoyl-CoA. (S)-3-Hydroxybutanoyl-CoA + NADP+ <=> Acetoacetyl-CoA + NADPH + H+ (R01976, EC 1.1.1.157). Catalysed by 3-hydroxybutyryl-CoA dehydrogenase: TrAFT101_008809.
* Episterol <=> 5,7,24(28)-Ergostatrienol. Episterol + 2 Ferrocytochrome b5 + Oxygen + 2 H+ <=> 5,7,24(28)-Ergostatrienol + 2 Ferricytochrome b5 + 2 H2O (R07505). Catalysed by Delta7-sterol 5-desaturase: TrAFT101_011449.
* Carnosine <=> beta-Alanyl-N(pi)-methyl-L-histidine. S-Adenosyl-L-methionine + Carnosine <=> S-Adenosyl-L-homocysteine + beta-Alanyl-N(pi)-methyl-L-histidine (R02144, EC 2.1.1.22). Catalysed by carnosine N-methyltransferase: TrAFT101_009157 (36615433).
* 3-Oxopropanoate <=> beta-Alanine. beta-Alanine + 2-Oxoglutarate <=> 3-Oxopropanoate + L-Glutamate (R00908, EC 2.6.1.19). Catalysed by 4-aminobutyrate aminotransferase / (S)-3-amino-2-methylpropionate transaminase: TrAFT101_010014, TrAFT101_008525.
* Methylmalonate <=> (R)-Methylmalonyl-CoA. Methylmalonate + CoA + ATP <=> (R)-Methylmalonyl-CoA + AMP + Diphosphate (R03383, EC 6.2.1.-). Catalysed by malonyl-CoA/methylmalonyl-CoA synthetase: TrAFT101_005288 (36609170), TrAFT101_008268 (36613732).
* Propanoyl-CoA <=> 2-Methylacetoacetyl-CoA. Propanoyl-CoA + Acetyl-CoA <=> CoA + 2-Methylacetoacetyl-CoA (R00927, EC 2.3.1.16). Catalysed by acetyl-CoA acyltransferase 1: ACAA1A, TrAFT101_007742, TrAFT101_002916, TrAFT101_006741.
* Propanoyl-CoA <=> Enzyme N6-(S-propyldihydrolipoyl)lysine. Propanoyl-CoA + Enzyme N6-(dihydrolipoyl)lysine <=> CoA + Enzyme N6-(S-propyldihydrolipoyl)lysine (R10998, EC 2.3.1.168). Catalysed by 2-oxoisovalerate dehydrogenase E2 component (dihydrolipoyl transacylase): TrAFT101_007604.
* 2,5-Dichloro-4-oxohex-2-enedioate <=> 2,5-Dichloro-carboxymethylenebut-2-en-4-olide. 2,5-Dichloro-carboxymethylenebut-2-en-4-olide + H2O <=> 2,5-Dichloro-4-oxohex-2-enedioate (R06835, EC 3.1.1.45). Catalysed by carboxymethylenebutenolidase: TrAFT101_008499 (36616299).
* L-Glutamate <=> L-Glutamine. L-Glutamine + H2O <=> L-Glutamate + Ammonia (R00256, EC 6.3.5.5). Catalysed by carbamoyl-phosphate synthase large subunit: ARG4; carbamoyl-phosphate synthase small subunit: CPA1; carbamoyl-phosphate synthase / aspartate carbamoyltransferase: TrAFT101_001137.
* 2-Oxoglutaramate <=> 2-Oxoglutarate. 2-Oxoglutaramate + H2O <=> 2-Oxoglutarate + Ammonia (R00269, EC 3.5.1.3). Catalysed by omega-amidase: TrAFT101_003509 (36607143), TrAFT101_010528 (36613889).
* 2-Oxoglutarate <=> L-Glutamate. 2 L-Glutamate + NAD+ <=> L-Glutamine + 2-Oxoglutarate + NADH + H+ (R00093, EC 1.4.1.14). Catalysed by glutamate synthase (NADH): GLT1 (36612333).
* L-Glutamate <=> (S)-1-Pyrroline-5-carboxylate. (S)-1-Pyrroline-5-carboxylate + NAD+ + 2 H2O <=> L-Glutamate + NADH + H+ (R00707, EC 1.2.1.88). Catalysed by 1-pyrroline-5-carboxylate dehydrogenase: TrAFT101_007272.
* 2-Oxoglutarate <=> L-Glutamate. L-Glutamate + NAD+ + H2O <=> 2-Oxoglutarate + Ammonia + NADH + H+ (R00243, EC 1.4.1.2). Catalysed by glutamate dehydrogenase: GDH1 (36609136).
* Glycine + 2-Oxoglutarate <=> Glyoxylate + L-Glutamate. Glycine + H2O + Oxygen <=> Glyoxylate + Ammonia + Hydrogen peroxide (R00366, EC 1.4.3.3). Catalysed by D-amino-acid oxidase: TrAFT101_008000 (36616723), TrAFT101_006285 (36618986), TrAFT101_011424 (36619380).
* Glyoxylate <=> (4R)-4-Hydroxy-2-oxoglutarate. (4R)-4-Hydroxy-2-oxoglutarate <=> Pyruvate + Glyoxylate (R00471, EC 4.1.3.16). Catalysed by 4-hydroxy-2-oxoglutarate aldolase: TrAFT101_003156 (36607632), TrAFT101_005691 (36608606), TrAFT101_011216 (36609779), TrAFT101_006867 (36616874).
* (4R)-4-Hydroxy-2-oxoglutarate <=> L-erythro-4-Hydroxyglutamate. L-erythro-4-Hydroxyglutamate + 2-Oxoglutarate <=> (4R)-4-Hydroxy-2-oxoglutarate + L-Glutamate (R05052, EC 2.6.1.1). Catalysed by aspartate aminotransferase, cytoplasmic: TrAFT101_000910, TrAFT101_000049, TrAFT101_000112; aspartate aminotransferase, mitochondrial: GOT2.
* L-erythro-4-Hydroxyglutamate <=> L-1-Pyrroline-3-hydroxy-5-carboxylate. L-1-Pyrroline-3-hydroxy-5-carboxylate + NAD+ + 2 H2O <=> L-erythro-4-Hydroxyglutamate + NADH + H+ (R04444, EC 1.2.1.88). Catalysed by 1-pyrroline-5-carboxylate dehydrogenase: TrAFT101_007272.
* L-erythro-4-Hydroxyglutamate <=> L-1-Pyrroline-3-hydroxy-5-carboxylate. L-1-Pyrroline-3-hydroxy-5-carboxylate + NADP+ + 2 H2O <=> L-erythro-4-Hydroxyglutamate + NADPH + H+ (R04445, EC 1.2.1.88). Catalysed by 1-pyrroline-5-carboxylate dehydrogenase: TrAFT101_007272.
* L-erythro-4-Hydroxyglutamate <=> L-4-Hydroxyglutamate semialdehyde. L-erythro-4-Hydroxyglutamate + NADH + H+ <=> L-4-Hydroxyglutamate semialdehyde + NAD+ + H2O (R05051, EC 1.2.1.88). Catalysed by 1-pyrroline-5-carboxylate dehydrogenase: TrAFT101_007272.
* L-Serine + Glyoxylate <=> Glycine + Hydroxypyruvate. L-Serine + Pyruvate <=> Hydroxypyruvate + L-Alanine (R00585, EC 2.6.1.51). Catalysed by alanine-glyoxylate transaminase / serine-glyoxylate transaminase / serine-pyruvate transaminase: TrAFT101_004208.
* Pyridoxine <=> Pyridoxine phosphate. ATP + Pyridoxine <=> ADP + Pyridoxine phosphate (R01909, EC 2.7.1.35). Catalysed by pyridoxine kinase: TrAFT101_007554 (36616794).
* Glycine <=> L-Threonine. L-Threonine <=> Glycine + Acetaldehyde (R00751, EC 4.1.2.48). Catalysed by threonine aldolase: TrAFT101_003006 (36615988), TrAFT101_010496 (36617271).
* alpha-Aminopropiononitrile <=> Alanine. alpha-Aminopropiononitrile + 2 H2O <=> Alanine + Ammonia (R03542, EC 3.5.5.1). Catalysed by nitrilase: TrAFT101_008408 (36608118), TrAFT101_010587 (36609664), TrAFT101_010905 (36614542), TrAFT101_004724 (36616661).
* gamma-Amino-gamma-cyanobutanoate <=> Glutamate. gamma-Amino-gamma-cyanobutanoate + 2 H2O <=> Glutamate + Ammonia (R01887, EC 3.5.5.1). Catalysed by nitrilase: TrAFT101_008408, TrAFT101_010587, TrAFT101_010905, TrAFT101_004724.
* Pyruvate <=> (S)-Lactate. (S)-Lactate + 2 Ferricytochrome c <=> Pyruvate + 2 Ferrocytochrome c + 2 H+ (R00196, EC 1.1.2.3). Catalysed by L-lactate dehydrogenase (cytochrome): TrAFT101_006175 (36608446), CYB2 (36615887).
* Acetate <=> Acetyl adenylate. ATP + Acetate <=> Diphosphate + Acetyl adenylate (R00316, EC 6.2.1.1). Catalysed by acetyl-CoA synthetase: ACU5, TrAFT101_011427.
